GCA_040096145.1 (dienerlab/2026_strain_course): formaldehyde oxidation VII (THF pathway)
Organism: an organism or community that the file does not name
4 reactions and 2 genes.

- H2O + 10-Formyltetrahydrofolate → H+ + Formate + Tetrahydrofolate in the cytosol. 10-Formyltetrahydrofolate amidohydrolase (EC 3.5.1.10), encoded by JBBMFH010000021_1_42. KEGG R00944; MetaNetX MNXR99669.
- Formaldehyde + Tetrahydrofolate → H2O + 5-10-Methylenetetrahydrofolate in the cytosol. formaldehyde thf binding, no gene assigned. KEGG R09093; MetaNetX MNXR112536.
- NADP + 5-10-Methylenetetrahydrofolate ⇌ NADPH + 5-10-Methenyltetrahydrofolate in the cytosol. 5,10-methylenetetrahydrofolate:NADP+ oxidoreductase (EC 1.5.1.5), encoded by JBBMFH010000006_1_122. KEGG R01220; MetaNetX MNXR101749.
- H2O + 5-10-Methenyltetrahydrofolate ⇌ H+ + 10-Formyltetrahydrofolate in the cytosol. 5,10-Methenyltetrahydrofolate 5-hydrolase(decyclizing) (EC 3.5.4.9), encoded by JBBMFH010000006_1_122. KEGG R01655; MetaNetX MNXR101748.